Lipopolysaccharide Biosynthesis / Recycling in Desulfovibrio piger
Subsystem of KBase model GCF_900116045.1, a genome-scale metabolic model of Desulfovibrio piger. It holds 10 reactions.
The model file names no subsystems; reactions are grouped by the subsystem or pathway that their identifiers have in BiGG, VMH, KEGG or MetaCyc, so a group may be only a fragment of its pathway.

- ATP + heptosyl-heptosyl-kdo2-lipidA → ADP + 4 H+ + phospho-heptosyl-heptosyl-kdo2-lipidA in the cytosol. LPS heptose kinase I (LPS core synthesis), no gene assigned.
- ADP-L-glycero-D-manno-heptose + phospho-heptosyl-heptosyl-kdo2-lipidA → ADP + heptosyl-phospho-heptosyl-heptosyl-kdo2-lipidA in the cytosol. heptosyltransferase III (LPS core synthesis), no gene assigned.
- ATP + heptosyl-phospho-heptosyl-heptosyl-kdo2-lipidA → ADP + H+ + phospho-heptosyl-phospho-heptosyl-heptosyl-kdo2-lipidA in the cytosol. LPS heptose kinase II (LPS core synthesis), no gene assigned.
- CMP-KDO + phospho-heptosyl-phospho-heptosyl-heptosyl-kdo2-lipidA → CMP + H+ + kdo-phospho-heptosyl-phospho-heptosyl-heptosyl-kdo2-lipidA in the cytosol. 3-deoxy-D-manno-octulosonic acid transferase III (LPS core biosynthesis), no gene assigned.
- 4 H+ + dTDP-rhamnose + kdo-phospho-heptosyl-phospho-heptosyl-heptosyl-kdo2-lipidA → dTDP + inner core oligosaccharide lipid A in the cytosol. rhamnosyltransferase I (LPS core biosynthesis), no gene assigned.
- UDP-glucose + inner core oligosaccharide lipid A → UDP + 4 H+ + glucosyl-inner core oligosaccharide lipid A in the cytosol. glucosyltransferase I (LPS core synthesis), no gene assigned.
- UDP-glucose + glucosyl-inner core oligosaccharide lipid A → UDP + galactosyl-glucosyl-inner core oligosaccharide lipid A in the cytosol. galactosyltransferase I (LPS core synthesis), no gene assigned.
- UDP-glucose + galactosyl-glucosyl-inner core oligosaccharide lipid A → UDP + glucosyl-galactosyl-glucosyl-inner core oligosaccharide lipid A in the cytosol. glucosyltransferase II (LPS core synthesis), no gene assigned.
- UDP-glucose + glucosyl-galactosyl-glucosyl-inner core oligosaccharide lipid A → UDP + glucosyl-glucosyl-galactosyl-glucosyl-inner core oligosaccharide lipid A in the cytosol. glucosyltransferase III (LPS core synthesis), no gene assigned.
- ADP-L-glycero-D-manno-heptose + glucosyl-glucosyl-galactosyl-glucosyl-inner core oligosaccharide lipid A → ADP + core oligosaccharide lipid A in the cytosol. heptosyltransferase IV (LPS core synthesis), no gene assigned.